AGORA2 Paenibacillus sp HGF5: Glyoxylate and dicarboxylate metabolism
Organism: Paenibacillus sp HGF5
3 reactions and 8 genes.
Reactions are grouped by the subsystem they have in other AGORA2 strains.

reaction | equation | compartment | EC | gene rule | PMID
Phosphoglycolate Phosphatase | 2-phosphonatoglycolate(3-) + H2O → glycolate + phosphate | cytoplasm | 3.1.3.18 | HMPREF9412_RS20160 or HMPREF9412_RS00965 or HMPREF9412_RS27450 or HMPREF9412_RS16320 or HMPREF9412_RS30175 | -
Glycolate oxidase | glycolate + O2 → glyoxylate + Hydrogen peroxide | cytoplasm | 1.1.3.15 | unknown gene and HMPREF9412_RS04435 | -
Glyoxylate Oxidase | glyoxylate + H2O + NAD+ → 2 H+ + NADH + oxalate(2-) | cytoplasm | - | HMPREF9412_RS17930 or HMPREF9412_RS17460 | -

Genes: HMPREF9412_RS17930, HMPREF9412_RS17460, HMPREF9412_RS04435, HMPREF9412_RS20160, HMPREF9412_RS00965, HMPREF9412_RS27450, HMPREF9412_RS16320, HMPREF9412_RS30175